beta-Alanine metabolism in Desulfobacterium autotrophicum (strain ATCC 43914 / DSM 3382 / HRM2)
Subsystem of Path2Models BMID000000140781, a genome-scale metabolic model of Desulfobacterium autotrophicum (strain ATCC 43914 / DSM 3382 / HRM2). It holds 12 reactions and 15 genes.
The model assigns no subsystems; reactions are grouped by the KEGG pathway of their KEGG reaction, so a group may be only a fragment of its pathway. Arrows are two-way because the pipeline did not curate directions.

1. 4-aminobutanal:NAD+ 1-oxidoreductase (MNXR337_i), EC 1.2.1.-, 1.2.1.19, 1.2.1.3
   H2O + 4-ammoniobutanal + NAD(+) <-> 2 H(+) + NADH(2-) + 4-aminobutanoate  (intracellular)
   Genes: HRM2_11640 or HRM2_38600

2. 3-aminopropanal:NAD+ oxidoreductase (MNXR938_i), EC 1.2.1.-, 1.2.1.19, 1.2.1.3, 1.2.1.5, 1.2.1.8
   H2O + 3-ammoniopropanal + NAD(+) <-> 2 H(+) + NADH(2-) + beta-alanine zwitterion  (intracellular)
   Genes: HRM2_11640 or HRM2_38600

3. beta-alanine:2-oxoglutarate aminotransferase (MNXR32735_i), EC 2.6.1.19, 2.6.1.55
   3-oxopropanoate + L-glutamate <-> beta-alanine zwitterion + 2-oxoglutarate  (intracellular)
   Genes: HRM2_38760 or MetaCyc_GHLR_428_MONOMER or MetaCyc_GHLR_3874_MONOMER

4. (R)-Pantoate:beta-alanine ligase (AMP-forming) (MNXR4088_i), EC 6.3.2.1
   H(+) + diphosphate(3-) + AMP + (R)-pantothenate <-> beta-alanine zwitterion + ATP + (R)-pantoate  (intracellular)
   Genes: HRM2_04770 or MetaCyc_GHLR_477_MONOMER

5. L-aspartate 1-carboxy-lyase (beta-alanine-forming) (MNXR855_i), EC 4.1.1.11, 4.1.1.15
   H(+) + L-aspartate(1-) <-> CO(2) + beta-alanine zwitterion  (intracellular)
   Genes: HRM2_37530

6. L-Alanine:3-oxopropanoate aminotransferase (MNXR738_i), EC 2.6.1.18
   3-oxopropanoate + L-alanine zwitterion <-> beta-alanine zwitterion + pyruvate  (intracellular)
   Genes: HRM2_38760

7. N-Carbamoyl-beta-alanine amidohydrolase (MNXR5290_i), EC 3.5.1.6
   2 H(+) + H2O + N-carbamoyl-beta-alaninate <-> CO(2) + beta-alanine zwitterion + NH4(+)  (intracellular)
   Genes: MetaCyc_GHLR_2202_MONOMER

8. S-adenosylmethioninamine:spermidine 3-aminopropyltransferase (MNXR4895_i), EC 2.5.1.16, 2.5.1.22
   H(+) + 5'-S-methyl-5'-thioadenosine + spermine(4+) <-> spermidine(3+) + S-adenosylmethioninaminium  (intracellular)
   Genes: HRM2_06250 or HRM2_30270

9. Propanoyl-CoA:(acceptor) 2,3-oxidoreductase (MNXR55842_i), EC 1.3.8.7, 1.3.99.3
   H(+) + propionyl-CoA(4-) + FAD <-> H(+) + FADH2 + acryloyl-CoA(4-)  (intracellular)
   Genes: HRM2_27100

10. 3-Hydroxypropionyl-CoA hydro-lyase (MNXR4458_i), EC 4.2.1.116, 4.2.1.17
   H2O + acryloyl-CoA(4-) <-> 3-hydroxypropanoyl-CoA(4-)  (intracellular)
   Genes: HRM2_42150

11. 5,6-Dihydrouracil:NADP+ oxidoreductase (MNXR1810_i), EC 1.3.1.1, 1.3.1.2
   H(+) + uracil + NADPH <-> NADP(+) + 5,6-dihydrouracil  (intracellular)

12. 5,6-Dihydrouracil amidohydrolase (MNXR1580_i), EC 3.5.2.2
   H2O + 5,6-dihydrouracil <-> H(+) + N-carbamoyl-beta-alaninate  (intracellular)
   Genes: MetaCyc_GHLR_2598_MONOMER or MetaCyc_GHLR_3112_MONOMER